Secondary bile acid biosynthesis - Brucella canis RM6/66
KEGG pathway bcar00121
Organism: Brucella canis RM6/66 (Prokaryotes > Bacteria > Alphaproteobacteria > Brucella)
Projected from a reference pathway through KEGG orthologs, so not all of it need apply to this organism.
Class: Metabolism > Lipid metabolism

The secondary bile acids are derived from the primary bile acids by the enzymatic action of intestinal bacteria through the process of deconjugation and dehydroxylation. The secondary bile acids in humans include deoxycholic acid and lithocholic acid, formed from the 7alpha-dehydroxylation of cholic acid and chenodeoxycholic acid, respectively.

Genes
- DK60_1494: linear amide C-N hydrolase, choloylglycine hydrolase family protein [K01442; EC 3.5.1.24]
- DK60_1628: short chain dehydrogenase family protein [K00076; EC 1.1.1.159]
- hdhA (DK60_1627): 7-alpha-hydroxysteroid dehydrogenase [K00076; EC 1.1.1.159]
